Lactobacillus fermentum strain 90 TC-4 (Tjmoutinho/Lactobacillus): Histidine metabolism
Organism: Limosilactobacillus fermentum
9 reactions and 11 genes.
The model file names no subsystems; reactions are grouped by the subsystem or pathway that their identifiers have in BiGG, VMH, KEGG or MetaCyc, so a group may be only a fragment of its pathway.

reaction | equation | compartment | EC | gene rule | PMID
rxn02320_c: 5-Amino-2-oxopentanoate:2-oxoglutarate aminotransferase | 2-Oxoglutarate + L-histidinol-phosphate <-> L-Glutamate + imidazole acetol-phosphate | cytosol | 2.6.1.9 | 1613__SBML_DOT*SBML_DOT__peg_._80 | -
rxn01639_c: N-Formimino-L-glutamate formiminohydrolase | L-Glutamate + Formamide -> H2O + N-Formimino-L-glutamate | cytosol | 3.5.3.8 | 1613__SBML_DOT*SBML_DOT__peg_._14 | -
rxn01641_c: 5-Formiminotetrahydrofolate:L-glutamate N-formiminotransferase | L-Glutamate + 5-Formiminotetrahydrofolate <-> Tetrahydrofolate + N-Formimino-L-glutamate | cytosol | 2.1.2.5 | 1613__SBML_DOT*SBML_DOT__peg_._1381 | -
rxn02353_c: beta-Alanyl-N(pai)-methyl-L-histidine hydrolase | H2O + Anserine <-> beta-Alanine + 1-Methylhistidine | cytosol | 3.4.13.20, 3.4.13.5 | 1613__SBML_DOT*SBML_DOT__peg_._128 | -
rxn00376_c: N-Formyl-L-aspartate amidohydrolase | H2O + N-Formyl-L-aspartate <-> L-Aspartate + Formate | cytosol | 3.5.1.15, 3.5.1.8 | 1613__SBML_DOT*SBML_DOT__peg_._1416 or 1613__SBML_DOT*SBML_DOT__peg_._996 | -
rxn03135_c: Imidazole-glycerol-3-phosphate synthase | L-Glutamine + phosphoribulosylformimino-AICAR-phosphate -> L-Glutamate + 2 H+ + D-erythro-imidazol-glycerol-phosphate + AICAR | cytosol | 2.4.2.-, 4.1.3.-, 4.3.2.10 | 1613__SBML_DOT*SBML_DOT__peg_._76 or 1613__SBML_DOT*SBML_DOT__peg_._77 | -
rxn02473_c: D-erythro-1-(Imidazol-4-yl)glycerol 3-phosphate hydro-lyase | D-erythro-imidazol-glycerol-phosphate -> H2O + imidazole acetol-phosphate | cytosol | 4.2.1.19 | 1613__SBML_DOT*SBML_DOT__peg_._1239 | -
rxn02834_c: Phosphoribosyl-ATP pyrophosphohydrolase | H2O + Phosphoribosyl-ATP -> PPi + 2 H+ + Phosphoribosyl-AMP | cytosol | 3.6.1.31 | 1613__SBML_DOT*SBML_DOT__peg_._78 and 1613__SBML_DOT*SBML_DOT__peg_._79 | -
rxn02835_c: 1-(5-phospho-D-ribosyl)-AMP 1,6-hydrolase | H2O + Phosphoribosyl-AMP <-> phosphoribosylformiminoaicar-phosphate | cytosol | 3.5.4.19 | 1613__SBML_DOT*SBML_DOT__peg_._78 and 1613__SBML_DOT*SBML_DOT__peg_._79 | -

Genes: 1613__SBML_DOT*SBML_DOT__peg_._80, 1613__SBML_DOT*SBML_DOT__peg_._78, 1613__SBML_DOT*SBML_DOT__peg_._79, 1613__SBML_DOT*SBML_DOT__peg_._128, 1613__SBML_DOT*SBML_DOT__peg_._1416, 1613__SBML_DOT*SBML_DOT__peg_._996, 1613__SBML_DOT*SBML_DOT__peg_._76, 1613__SBML_DOT*SBML_DOT__peg_._77, 1613__SBML_DOT*SBML_DOT__peg_._14, 1613__SBML_DOT*SBML_DOT__peg_._1239, 1613__SBML_DOT*SBML_DOT__peg_._1381